418136.12 (emmamglass/Bacterial_Pathogens_GENRE_Database): Glutathione metabolism
Organism: Francisella tularensis subsp. tularensis WY96-3418
11 reactions and 13 genes.
The model file names no subsystems; reactions are grouped by the subsystem or pathway that their identifiers have in BiGG, VMH, KEGG or MetaCyc, so a group may be only a fragment of its pathway.
The model names genes by KEGG entries, such as ftw:FTW_1643. These are probably homologs, not this organism's own genes.

- Cadaverine + S-Adenosylmethioninamine ⇌ Aminopropylcadaverine + H+ + 5-Methylthioadenosine in the cytosol. S-adenosylmethioninamine:cadaverine 3-aminopropyltransferase (EC 2.5.1.16), encoded by ftw:FTW_1643.
- NADP + Isocitrate → NADPH + CO2 + 2-Oxoglutarate in the cytosol. Isocitrate Dehydrogenase (Nadp+) (EC 1.1.1.42), encoded by ftu:FTT_1526c.
- R-S-Glutathione + H2O ⇌ R-S-Cysteinylglycine + L-Glutamate in the cytosol. (5-Glutamyl)-peptide:amino-acid 5-glutamyltransferase (EC 2.3.2.2), encoded by ftw:FTW_1228.
- ATP + L-Glutamate + L-Cysteine → gamma-Glutamylcysteine + ADP + Phosphate + H+ in the cytosol. Gamma-Glutamylcysteine Synthetase (EC 6.3.2.2), encoded by fre:Franean1_2292 or ftw:FTW_1701.
- ATP + Glycine + gamma-Glutamylcysteine → ADP + Phosphate + GSH + H+ in the cytosol. Glutathione Synthase (EC 6.3.2.3), encoded by ftu:FTT_0926.
- H2O2 + 2 GSH → 2 H2O + Oxidized glutathione in the cytosol. GLUTATHIONE PEROXIDASE 6 (EC 1.11.1.9), encoded by ftu:FTT_0733.
- NADPH + H+ + Oxidized glutathione ⇌ NADP + 2 GSH in the cytosol. Glutathione Reductase (Nadph) (EC 1.6.4.2, 1.8.1.7), encoded by ftw:FTW_0853.
- GSH + L-Amino acid ⇌ (5-L-Glutamyl)-L-amino acid + Cys-Gly in the cytosol. Glutathione:L-Amino-Acid 5-Glutamyltransferase (EC 2.3.2.2), encoded by ftw:FTW_1228.
- Cys-Gly + H2O ⇌ L-Cysteine + Glycine in the cytosol. L-cysteinylglycine dipeptidase (EC 3.4.11.1, 3.4.11.2, 3.4.11.23), encoded by ftu:FTT_1318c or ftu:FTT_1793c or fta:FTA_2070 or fha:CDV26_11670 or ftw:FTW_1400.
- R-S-Cysteinylglycine + H2O ⇌ R-S-Alanine + Glycine in the cytosol. Cytosol Aminopeptidase (EC 3.4.11.1, 3.4.11.2, 3.4.11.23), encoded by ftu:FTT_1318c or ftu:FTT_1793c or fta:FTA_2070 or fha:CDV26_11670 or ftw:FTW_1400.
- H2O + GSH ⇌ L-Glutamate + Cys-Gly in the cytosol. Glutathione Gamma-Glutamylaminopeptidase (EC 2.3.2.2, 3.4.19.13), encoded by ftw:FTW_1228.